Alanine, aspartate and glutamate metabolism in Lactobacillus taiwanensis
Subsystem of Lactobacillus taiwanensis strain 107u (Tjmoutinho/Lactobacillus), a genome-scale metabolic model of Lactobacillus taiwanensis. It holds 9 reactions and 8 genes.
The model file names no subsystems; reactions are grouped by the subsystem or pathway that their identifiers have in BiGG, VMH, KEGG or MetaCyc, so a group may be only a fragment of its pathway.

- H2O + NADP + 4-Oxobutanoate -> NADPH + Succinate + 2 H+ in the cytosol. Succinate-semialdehyde:NADP+ oxidoreductase (EC 1.2.1.16, 1.2.1.79), encoded by 508451_._21_._peg_._532.
- H2O + N-Acetyl-L-aspartate <-> Acetate + L-Aspartate in the cytosol. N-Acetyl-L-aspartate amidohydrolase (EC 3.5.1.15), encoded by 508451_._21_._peg_._1381.
- H2O + ATP + L-Aspartate + L-Glutamine -> PPi + AMP + L-Glutamate + 2 H+ + L-Asparagine in the cytosol. L-aspartate:L-glutamine amido-ligase (AMP-forming) (EC 6.3.5.4), encoded by 508451_._21_._peg_._241.
- ATP + NH3 + L-Glutamate -> ADP + Phosphate + L-Glutamine + H+ in the cytosol. L-Glutamate:ammonia ligase (ADP-forming) (EC 6.3.1.2), encoded by 508451_._21_._peg_._2029.
- H2O + L-Glutamine -> NH3 + L-Glutamate in the cytosol. L-Glutamine amidohydrolase (EC 3.5.1.2, 3.5.1.38, 6.3.5.4), encoded by 508451_._21_._peg_._1027.
- 2-Oxoglutarate + L-Aspartate <-> L-Glutamate + Oxaloacetate in the cytosol. L-Aspartate:2-oxoglutarate aminotransferase (EC 2.6.1.1), encoded by 508451_._21_._peg_._775.
- ATP + NH3 + L-Aspartate -> PPi + AMP + 2 H+ + L-Asparagine in the cytosol. L-Aspartate:ammonia ligase (AMP-forming) (EC 6.3.1.1, 6.3.5.4), encoded by 508451_._21_._peg_._1696.
- H2O + NAD + 4-Oxobutanoate -> NADH + Succinate + 2 H+ in the cytosol. Succinate-semialdehyde:NAD+ oxidoreductase (EC 1.2.1.16, 1.2.1.24), encoded by 508451_._21_._peg_._532.
- H2O + 2 ATP + CO2 + NH3 <-> 2 ADP + Phosphate + 3 H+ + Carbamoylphosphate in the cytosol. Carbon-dioxide:ammonia ligase (ADP-forming,carbamate-phosphorylating) (EC 6.3.4.16, 6.3.4.16-), encoded by 508451_._21_._peg_._142.